output (mishakula-group/BioEMMA_article): L-arginine degradation II (AST pathway)
Organism: an organism or community that the file does not name
5 reactions and 9 genes.

1. succinyl-CoA:L-arginine N2-succinyltransferase (rxn00601_c0), EC 2.3.1.109
   Succinyl-CoA + L-Arginine → H+ + CoA + N2-Succinyl-L-arginine  (cytosol)
   Genes: BJKHBEAE_00241

2. N2-succinyl-L-arginine iminohydrolase (decarboxylating) (rxn02927_c0), EC 3.5.3.23
   2 H2O + 2 H+ + N2-Succinyl-L-arginine → CO2 + 2 NH3 + N2-Succinyl-L-ornithine  (cytosol)
   Genes: BJKHBEAE_00243

3. N2-succinyl-L-ornithine:2-oxoglutarate 5-aminotransferase (rxn02944_c0), EC 2.6.1.81
   2-Oxoglutarate + N2-Succinyl-L-ornithine ⇌ L-Glutamate + N-Succinyl-L-glutamate 5-semialdehyde  (cytosol)
   Genes: BJKHBEAE_00240 or BJKHBEAE_00716 or BJKHBEAE_01881 or BJKHBEAE_02747

4. N-succinyl-L-glutamate amidohydrolase (rxn00291_c0), EC 3.5.1.96
   H2O + N-Succinyl-L-glutamate ⇌ L-Glutamate + Succinate  (cytosol)
   Genes: BJKHBEAE_00244

5. N-succinyl-L-glutamate 5-semialdehyde:NAD+ oxidoreductase (rxn03422_c0), EC 1.2.1.71
   H2O + NAD + N-Succinyl-L-glutamate 5-semialdehyde ⇌ 2 H+ + NADH + N-Succinyl-L-glutamate  (cytosol)
   Genes: BJKHBEAE_00242 or BJKHBEAE_00715